A KEGG organism pathway
Organism: Janthinobacterium sp. 1_2014MBL_MicDiv (Prokaryotes > Bacteria > Betaproteobacteria > Janthinobacterium)
Genes are placed on KEGG's reference pathway by orthology. The organism may not use every step.

## Reactions
- L-Methionine => S-Adenosyl-L-methionine. Orthophosphate + Diphosphate + S-Adenosyl-L-methionine <=> ATP + L-Methionine + H2O (R00177, EC 2.5.1.6). Catalysed by S-adenosylmethionine synthetase: YQ44_25345.
- cis-beta-D-Glucosyl-2-hydroxycinnamate => cis-2-Hydroxycinnamate. cis-beta-D-Glucosyl-2-hydroxycinnamate + H2O <=> cis-2-Hydroxycinnamate + D-Glucose (R04998, EC 3.2.1.21). Catalysed by beta-glucosidase: YQ44_10790; beta-glucosidase: YQ44_20015.
- 3-Dehydroshikimate => 3,5-Dehydroshikimate. 3-Dehydroshikimate + NADP+ <=> 3,5-Dehydroshikimate + NADPH + H+ (R12885, EC 1.1.1.25). Catalysed by shikimate dehydrogenase: aroE (YQ44_02525).

Name of this pathway: Biosynthesis of various plant secondary metabolites - Janthinobacterium sp. 1_2014MBL_MicDiv
KEGG pathway jaz00999
Class: Metabolism > Biosynthesis of other secondary metabolites
